AGORA2 Escherichia coli 536: Glycerophospholipid metabolism (part 2 of 2)
Organism: Escherichia coli 536
204 reactions and 75 genes.

- H+ + Phosphatidylserine (14-methyl-hexadecanoyl, anteiso-C17) -> CO2 + Phosphatidylethanolamine (14-methyl-hexadecanoyl, anteiso-C17) in the cytosol. anteisoheptadecanoyl-phosphatidylserine decarboxylase (EC 4.1.1.65), encoded by ECP_RS22440.
- Glycerol 3-phosphate + H+ + fa1coa,Iso-C14:0 CoA Isotetradecanoyl-CoA -> 1-isotetradecanoyl-sn-glycerol 3-phosphate (12-methyl-tridecanoyl, iso-C14) + CoA in the cytosol. isotetradecanoyl-glycerol-3-phosphate O-acyltransferase (EC 2.3.1.15), encoded by WP_001272796.1 or (ECP_RS05500 and ECP_RS16070).
- 1-isotetradecanoyl-sn-glycerol 3-phosphate (12-methyl-tridecanoyl, iso-C14) + fa1coa,Iso-C14:0 CoA Isotetradecanoyl-CoA -> CoA + H+ + 1,2-diisotetradecanoyl-sn-glycerol 3-phosphate (12-methyl-tridecanoyl, iso-C14) in the cytosol. isotetradecanoyl-1-acylglycerol-3-phosphate O-acyltransferase (EC 2.3.1.51), encoded by WP_000965712.1 or ECP_RS15850.
- CTP + H+ + 1,2-diisotetradecanoyl-sn-glycerol 3-phosphate (12-methyl-tridecanoyl, iso-C14) -> CDP-1,2-diisotetradecanoylglycerol (12-methyl-tridecanoyl, iso-C14) + Diphosphate in the cytosol. isotetradecanoyl-phosphatidate cytidylyltransferase (EC 2.7.7.41), encoded by ECP_RS00920 or WP_000922441.1 or ECP_RS07200.
- CDP-1,2-diisotetradecanoylglycerol (12-methyl-tridecanoyl, iso-C14) + Glycerol 3-phosphate -> CMP + H+ + Phosphatidylglycerophosphate (12-methyltridecanoyl, iso-C14) in the cytosol. isotetradecanoyl-CDPdiacylglycerolsn-glycerol-3-phosphate 3-phosphatidyltransferase (EC 2.7.8.5), encoded by WP_001160187.1 or ECP_RS07195 or ECP_RS09500.
- H2O + Phosphatidylglycerophosphate (12-methyltridecanoyl, iso-C14) -> Phosphatidylglycerol (12-methyltridecanoyl, iso-C14) + phosphate in the cytosol. isotetradecanoyl-Phosphatidylglycerophosphate phosphohydrolase (EC 3.1.3.27), encoded by (ECP_RS02385 or WP_000154049.1) or (ECP_RS06765 or WP_001256548.1).
- CDP-1,2-diisotetradecanoylglycerol (12-methyl-tridecanoyl, iso-C14) + L-serine -> CMP + H+ + Phosphatidylserine (12-methyl-tridecanoyl, iso-C14) in the cytosol. isotetradecanoyl-CDPdiacylglycerol-serine O-phosphatidyltransferase (EC 2.7.8.8), encoded by ECP_RS13215.
- H+ + Phosphatidylserine (12-methyl-tridecanoyl, iso-C14) -> CO2 + Phosphatidylethanolamine (12-methyl-tridecanoyl, iso-C14) in the cytosol. isotetradecanoyl-phosphatidylserine decarboxylase (EC 4.1.1.65), encoded by ECP_RS22440.
- Glycerol 3-phosphate + H+ + fa3coa,Iso-C15:0 CoA Isopentadecanoyl-CoA -> 1-isopentadecanoyl-sn-glycerol 3-phosphate (13-methyl-tetradecanoyl, iso-C15) + CoA in the cytosol. isopentadecanoyl-glycerol-3-phosphate O-acyltransferase (EC 2.3.1.15), encoded by WP_001272796.1 or (ECP_RS16070 and ECP_RS05500).
- 1-isopentadecanoyl-sn-glycerol 3-phosphate (13-methyl-tetradecanoyl, iso-C15) + fa3coa,Iso-C15:0 CoA Isopentadecanoyl-CoA -> CoA + H+ + 1,2-diisopentadecanoyl-sn-glycerol 3-phosphate (13-methyl-tetradecanoyl, iso-C15) in the cytosol. isopentadecanoyl-1-acylglycerol-3-phosphate O-acyltransferase (EC 2.3.1.51), encoded by WP_000965712.1 or ECP_RS15850.
- CTP + H+ + 1,2-diisopentadecanoyl-sn-glycerol 3-phosphate (13-methyl-tetradecanoyl, iso-C15) -> CDP-1,2-diisopentadecanoylglycerol (13-methyl-tetradecanoyl, iso-C15) + Diphosphate in the cytosol. isopentadecanoyl-phosphatidate cytidylyltransferase (EC 2.7.7.41), encoded by ECP_RS00920 or ECP_RS07200 or WP_000922441.1.
- CDP-1,2-diisopentadecanoylglycerol (13-methyl-tetradecanoyl, iso-C15) + Glycerol 3-phosphate -> CMP + H+ + Phosphatidylglycerophosphate (13-methyltetradecanoyl, iso-C15) in the cytosol. isopentadecanoyl-CDPdiacylglycerolsn-glycerol-3-phosphate 3-phosphatidyltransferase (EC 2.7.8.5), encoded by WP_001160187.1 or ECP_RS07195 or ECP_RS09500.
- H2O + Phosphatidylglycerophosphate (13-methyltetradecanoyl, iso-C15) -> Phosphatidylglycerol (13-methyltetradecanoyl, iso-C15) + phosphate in the cytosol. isopentadecanoyl-Phosphatidylglycerophosphate phosphohydrolase (EC 3.1.3.27), encoded by (WP_000154049.1 or ECP_RS02385) or (WP_001256548.1 or ECP_RS06765).
- CDP-1,2-diisopentadecanoylglycerol (13-methyl-tetradecanoyl, iso-C15) + L-serine -> CMP + H+ + Phosphatidylserine (13-methyl-tetradecanoyl, iso-C15) in the cytosol. isopentadecanoyl-CDPdiacylglycerol-serine O-phosphatidyltransferase (EC 2.7.8.8), encoded by ECP_RS13215.
- H+ + Phosphatidylserine (13-methyl-tetradecanoyl, iso-C15) -> CO2 + Phosphatidylethanolamine (13-methyl-tetradecanoyl, iso-C15) in the cytosol. isopentadecanoyl-phosphatidylserine decarboxylase (EC 4.1.1.65), encoded by ECP_RS22440.
- Glycerol 3-phosphate + H+ + fa6coa,Iso-C16:0 CoA Isohexadecanoyl-CoA -> 1-isohexadecanoyl-sn-glycerol 3-phosphate (14-methyl-pentadecanoyl, iso-C16) + CoA in the cytosol. isohexadecanoyl-glycerol-3-phosphate O-acyltransferase (EC 2.3.1.15), encoded by WP_001272796.1 or (ECP_RS16070 and ECP_RS05500).
- 1-isohexadecanoyl-sn-glycerol 3-phosphate (14-methyl-pentadecanoyl, iso-C16) + fa6coa,Iso-C16:0 CoA Isohexadecanoyl-CoA -> CoA + H+ + 1,2-diisohexadecanoyl-sn-glycerol 3-phosphate (14-methyl-pentadecanoyl, iso-C16) in the cytosol. isohexadecanoyl-1-acylglycerol-3-phosphate O-acyltransferase (EC 2.3.1.51), encoded by WP_000965712.1 or ECP_RS15850.
- CTP + H+ + 1,2-diisohexadecanoyl-sn-glycerol 3-phosphate (14-methyl-pentadecanoyl, iso-C16) -> CDP-1,2-diisohexadecanoylglycerol (14-methyl-pentadecanoyl, iso-C16) + Diphosphate in the cytosol. isohexadecanoyl-phosphatidate cytidylyltransferase (EC 2.7.7.41), encoded by WP_000922441.1 or ECP_RS07200 or ECP_RS00920.
- CDP-1,2-diisohexadecanoylglycerol (14-methyl-pentadecanoyl, iso-C16) + Glycerol 3-phosphate -> CMP + H+ + Phosphatidylglycerophosphate (14-methylpentadecanoyl, iso-C16) in the cytosol. isohexadecanoyl-CDPdiacylglycerolsn-glycerol-3-phosphate 3-phosphatidyltransferase (EC 2.7.8.5), encoded by ECP_RS09500 or WP_001160187.1 or ECP_RS07195.
- H2O + Phosphatidylglycerophosphate (14-methylpentadecanoyl, iso-C16) -> Phosphatidylglycerol (14-methylpentadecanoyl, iso-C16) + phosphate in the cytosol. isohexadecanoyl-Phosphatidylglycerophosphate phosphohydrolase (EC 3.1.3.27), encoded by (ECP_RS02385 or WP_000154049.1) or (WP_001256548.1 or ECP_RS06765).
- CDP-1,2-diisohexadecanoylglycerol (14-methyl-pentadecanoyl, iso-C16) + L-serine -> CMP + H+ + Phosphatidylserine (14-methyl-pentadecanoyl, iso-C16) in the cytosol. isohexadecanoyl-CDPdiacylglycerol-serine O-phosphatidyltransferase (EC 2.7.8.8), encoded by ECP_RS13215.
- H+ + Phosphatidylserine (14-methyl-pentadecanoyl, iso-C16) -> CO2 + Phosphatidylethanolamine (14-methyl-pentadecanoyl, iso-C16) in the cytosol. isohexadecanoyl-phosphatidylserine decarboxylase (EC 4.1.1.65), encoded by ECP_RS22440.
- Glycerol 3-phosphate + fa11coa, Iso-C17:0 CoA Isoheptadecanoyl-CoA -> 1-isoheptadecanoyl-sn-glycerol 3-phosphate (15-methyl-hexadecanoyl, iso-C17) + CoA in the cytosol. isoheptadecanoyl-glycerol-3-phosphate O-acyltransferase (EC 2.3.1.15), encoded by WP_001272796.1 or (ECP_RS05500 and ECP_RS16070).
- 1-isoheptadecanoyl-sn-glycerol 3-phosphate (15-methyl-hexadecanoyl, iso-C17) + fa11coa, Iso-C17:0 CoA Isoheptadecanoyl-CoA -> CoA + 1,2-diisoheptadecanoyl-sn-glycerol 3-phosphate (15-methyl-hexadecanoyl, iso-C17) in the cytosol. isoheptadecanoyl-1-acylglycerol-3-phosphate O-acyltransferase (EC 2.3.1.51), encoded by ECP_RS15850 or WP_000965712.1.
- CTP + H+ + 1,2-diisoheptadecanoyl-sn-glycerol 3-phosphate (15-methyl-hexadecanoyl, iso-C17) -> CDP-1,2-diisoheptadecanoylglycerol (15-methyl-hexadecanoyl, iso-C17) + Diphosphate in the cytosol. isoheptadecanoyl-phosphatidate cytidylyltransferase (EC 2.7.7.41), encoded by ECP_RS00920 or ECP_RS07200 or WP_000922441.1.
- CDP-1,2-diisoheptadecanoylglycerol (15-methyl-hexadecanoyl, iso-C17) + Glycerol 3-phosphate -> CMP + H+ + Phosphatidylglycerophosphate (15-methyl-hexadecanoyl, iso-C17) in the cytosol. isoheptadecanoyl-CDPdiacylglycerolsn-glycerol-3-phosphate 3-phosphatidyltransferase (EC 2.7.8.5), encoded by ECP_RS07195 or WP_001160187.1 or ECP_RS09500.
- H2O + Phosphatidylglycerophosphate (15-methyl-hexadecanoyl, iso-C17) -> Phosphatidylglycerol (15-methyl-hexadecanoyl, iso-C17) + phosphate in the cytosol. isoheptadecanoyl-Phosphatidylglycerophosphate phosphohydrolase (EC 3.1.3.27), encoded by (WP_000154049.1 or ECP_RS02385) or (ECP_RS06765 or WP_001256548.1).
- CDP-1,2-diisoheptadecanoylglycerol (15-methyl-hexadecanoyl, iso-C17) + L-serine -> CMP + H+ + Phosphatidylserine (15-methyl-hexadecanoyl, iso-C17) in the cytosol. isoheptadecanoyl-CDPdiacylglycerol-serine O-phosphatidyltransferase (EC 2.7.8.8), encoded by ECP_RS13215.
- H+ + Phosphatidylserine (15-methyl-hexadecanoyl, iso-C17) -> CO2 + Phosphatidylethanolamine (15-methyl-hexadecanoyl, iso-C17) in the cytosol. isoheptadecanoyl-phosphatidylserine decarboxylase (EC 4.1.1.65), encoded by ECP_RS22440.
- Glycerol 3-phosphate + NAD+ <-> Dihydroxyacetone phosphate + H+ + NADH in the cytosol. Glycerol-3-Phosphate Dehydrogenase (NAD) (EC 1.1.1.94), encoded by ECP_RS18895 or ECP_RS18895.
- Dihydroxyacetone phosphate + H2O -> glycerone + phosphate in the cytosol. Alkaline Phosphatase (EC 3.1.3.1), encoded by (ECP_RS02210 or WP_001298539.1) or WP_000114251.1.
- Acyl coenzyme A + Dihydroxyacetone phosphate <-> 1-acylglycerone 3-phosphate(2-) + CoA + H+ in the cytosol. Acyl-CoA:glycerone-phosphate O-acyltransferase, encoded by WP_001122785.1 or ECP_RS21535.
- Glycerol 3-phosphate + NADP+ -> Dihydroxyacetone phosphate + H+ + NADPH in the cytosol. glycerol-3-phosphate dehydrogenase (NADP) (EC 1.1.1.94), encoded by ECP_RS18895 or ECP_RS18895.
- Glycerol 3-phosphate + Ubiquinone-8 -> Dihydroxyacetone phosphate + Ubiquinol-8 in the cytosol. glycerol-3-phosphate dehydrogenase (ubiquinone-8) (EC 1.1.99.5), encoded by WP_000448166.1.
- Glycerol 3-phosphate + Menaquinone 8 -> Dihydroxyacetone phosphate + Menaquinol 8 in the cytosol. glycerol-3-phosphate dehydrogenase (menaquinone-8) (EC 1.1.99.5), encoded by ECP_RS17900 or (ECP_RS11625 and unknown gene).
- 2-Demethylmenaquinone 8 + Glycerol 3-phosphate -> 2-Demethylmenaquinol 8 + Dihydroxyacetone phosphate in the cytosol. glycerol-3-phosphate dehydrogenase (demethylmenaquinone-8) (EC 1.1.99.5), encoded by ECP_RS17900 or (ECP_RS11625 and unknown gene).
- FAD + Glycerol 3-phosphate -> Dihydroxyacetone phosphate + FADH2 in the cytosol. glycerol 3 phosphate dehydrogenase FAD irreversible, encoded by ECP_RS17900 or ECP_RS11625 or WP_000448166.1.
- CDP-1,2-ditetradecanoylglycerol + L-serine -> CMP + H+ + phosphatidylserine (ditetradecanoyl, n-C14:0) in the cytosol. Phosphatidylserine syntase (n-C14:0) (EC 2.7.8.8), encoded by ECP_RS13215.
- H+ + phosphatidylserine (ditetradecanoyl, n-C14:0) -> CO2 + phosphatidylethanolamine (ditetradecanoyl, n-C14:0) in the cytosol. Phosphatidylserine decarboxylase (n-C14:0) (EC 4.1.1.65), encoded by ECP_RS22440.
- N-Acyl-L-amino acid + H2O <-> R total + H+ + L-2-Amino acid in the cytosol. N-Acyl-L-amino-acid amidohydrolase, encoded by WP_001277798.1.
- ATP + CoA + Pimelate -> AMP + Pimeloyl-CoA + Diphosphate in the cytosol. 6-carboxyhexanoate-CoA ligase (EC 6.2.1.14), no gene assigned.
- 1,2-Diacyl-sn-glycerol (didodecanoyl, n-C12:0) + ATP -> ADP + H+ + 1,2-didodecanoyl-sn-glycerol 3-phosphate in the cytosol. diacylglycerol kinase (n-C12:0) (EC 2.7.1.107), encoded by ECP_RS21730 or WP_000002899.1.
- 1,2-Diacyl-sn-glycerol (ditetradecanoyl, n-C14:0) + ATP -> ADP + H+ + 1,2-ditetradecanoyl-sn-glycerol 3-phosphate in the cytosol. diacylglycerol kinase (n-C14:0) (EC 2.7.1.107), encoded by WP_000002899.1 or ECP_RS21730.
- 1,2-Diacyl-sn-glycerol (ditetradec-7-enoyl, n-C14:1) + ATP -> ADP + H+ + 1,2-ditetradec-7-enoyl-sn-glycerol 3-phosphate in the cytosol. diacylglycerol kinase (n-C14:1) (EC 2.7.1.107), encoded by WP_000002899.1 or ECP_RS21730.
- 1,2-Diacyl-sn-glycerol (dihexadecanoyl, n-C16:0) + ATP -> ADP + H+ + 1,2-dihexadecanoyl-sn-glycerol 3-phosphate in the cytosol. diacylglycerol kinase (n-C16:0) (EC 2.7.1.107), encoded by WP_000002899.1 or ECP_RS21730.
- 1,2-Diacyl-sn-glycerol (dihexadec-9-enoyl, n-C16:1) + ATP -> ADP + H+ + 1,2-dihexadec-9-enoyl-sn-glycerol 3-phosphate in the cytosol. diacylglycerol kinase (n-C16:1) (EC 2.7.1.107), encoded by WP_000002899.1 or ECP_RS21730.
- 1,2-Diacyl-sn-glycerol (dioctadecanoyl, n-C18:0) + ATP -> ADP + H+ + 1,2-dioctadecanoyl-sn-glycerol 3-phosphate in the cytosol. diacylglycerol kinase (n-C18:0) (EC 2.7.1.107), encoded by WP_000002899.1 or ECP_RS21730.
- 1,2-Diacyl-sn-glycerol (dioctadec-11-enoyl, n-C18:1) + ATP -> ADP + H+ + 1,2-dioctadec-11-enoyl-sn-glycerol 3-phosphate in the cytosol. diacylglycerol kinase (n-C18:1) (EC 2.7.1.107), encoded by ECP_RS21730 or WP_000002899.1.
- (2-Aminoethyl)phosphonate + CTP + H+ -> CMP-2-aminoethylphosphonate + Diphosphate in the cytosol. Ethanolamine-Phosphate Cytidylyltransferase (EC 2.7.7.14), encoded by ECP_RS03340.
- sn-Glycero-3-phosphocholine + H2O -> Choline + Glycerol 3-phosphate + H+ in the cytosol. Glycerophosphodiester Phosphodiesterase (Glycerophosphocholine) (EC 3.1.4.2, 3.1.4.46), encoded by (WP_000779093.1 or WP_000073617.1 or ECP_RS18060) or ECP_RS11615.
- Choline + NADP+ <-> betaine aldehyde + H+ + NADPH in the cytosol. Choline dehydrogenase (NADP), encoded by ECP_RS23005 or WP_001288714.1 or WP_000737379.1 or ECP_RS03495 or ECP_RS20815 or WP_001058802.1 or WP_001298045.1 or WP_000645215.1 or WP_000234744.1 or ECP_RS06540 or ECP_RS07535 or ECP_RS02005 or ECP_RS18805.
- cholesterol + Phosphatidylcholine -> lysophosphatidylcholine + cholesterol ester in the cytosol. Phosphatidylcholine:Sterol O-Acyltransferase (EC 2.3.1.43), encoded by WP_000524937.1 or ECP_RS03970 or WP_000638125.1.
- 2-Acyl-Sn-Glycero-3-Phosphocholine <-> lysophosphatidylcholine in the cytosol. Lysolecithin 2,3-acylmutase, encoded by WP_000071137.1 or ECP_RS16640.
- 1,2-Dianteisoheptadecanoyl-sn-glycerol + ATP -> ADP + H+ + 1,2-dianteisoheptadecanoyl-sn-glycerol 3-phosphate (14-methyl-hexadecanoyl, anteiso-C17) in the cytosol. anteisoheptadecanoyl-Diacylglycerol kinase (EC 2.7.1.107), encoded by ECP_RS21730 or WP_000002899.1.
- 1,2-Dianteisopentadecanoyl-sn-glycerol + ATP -> ADP + H+ + 1,2-dianteisopentadecanoyl-sn-glycerol 3-phosphate (12-methyl-tetradecanoyl, anteiso-C15) in the cytosol. anteisopentadecanoyl-Diacylglycerol kinase (EC 2.7.1.107), encoded by WP_000002899.1 or ECP_RS21730.
- 1,2-Diisoheptadecanoyl-sn-glycerol + ATP -> ADP + H+ + 1,2-diisoheptadecanoyl-sn-glycerol 3-phosphate (15-methyl-hexadecanoyl, iso-C17) in the cytosol. isoheptadecanoyl-Diacylglycerol kinase (EC 2.7.1.107), encoded by WP_000002899.1 or ECP_RS21730.
- 1,2-Diisohexadecanoyl-sn-glycerol + ATP -> ADP + H+ + 1,2-diisohexadecanoyl-sn-glycerol 3-phosphate (14-methyl-pentadecanoyl, iso-C16) in the cytosol. isohexadecanoyl-Diacylglycerol kinase (EC 2.7.1.107), encoded by WP_000002899.1 or ECP_RS21730.
- 1,2-Diisopentadecanoyl-sn-glycerol + ATP -> ADP + H+ + 1,2-diisopentadecanoyl-sn-glycerol 3-phosphate (13-methyl-tetradecanoyl, iso-C15) in the cytosol. isopentadecanoyl-Diacylglycerol kinase (EC 2.7.1.107), encoded by WP_000002899.1 or ECP_RS21730.
- 1,2-Diisotetradecanoyl-sn-glycerol + ATP -> ADP + H+ + 1,2-diisotetradecanoyl-sn-glycerol 3-phosphate (12-methyl-tridecanoyl, iso-C14) in the cytosol. isotetradecanoyl-Diacylglycerol kinase (EC 2.7.1.107), encoded by WP_000002899.1 or ECP_RS21730.
- 1-Acyl-sn-glycero-3-phosphoethanolamine (n-C12:0) + H2O -> laurate + sn-Glycero-3-phosphoethanolamine + H+ in the cytosol. Lysophospholipase L1 (2-acylglycerophosphoethanolamine, n-C12:0) (EC 3.1.1.5), encoded by ECP_RS20435 or WP_000487654.1.
- sn-Glycero-3-phosphoethanolamine + H2O -> Ethanolamine + Glycerol 3-phosphate + H+ in the cytosol. Glycerophosphodiester phosphodiesterase (Glycerophosphoethanolamine) (EC 3.1.4.46), encoded by (ECP_RS18060 or WP_000779093.1 or WP_000073617.1) or ECP_RS11615.
- 1-Acyl-sn-glycero-3-phosphoethanolamine (n-C14:0) + H2O -> sn-Glycero-3-phosphoethanolamine + H+ + tetradecanoate (n-C14:0) in the cytosol. Lysophospholipase L1 (2-acylglycerophosphoethanolamine, n-C14:0) (EC 3.1.1.5), encoded by ECP_RS20435 or WP_000487654.1.
- 1-Acyl-sn-glycero-3-phosphoethanolamine (n-C14:1) + H2O -> sn-Glycero-3-phosphoethanolamine + H+ + tetradecenoate (n-C14:1) in the cytosol. Lysophospholipase L1 (2-acylglycerophosphoethanolamine, n-C14:1) (EC 3.1.1.5), encoded by WP_000487654.1 or ECP_RS20435.
- 1-Acyl-sn-glycero-3-phosphoethanolamine (n-C16:0) + H2O -> sn-Glycero-3-phosphoethanolamine + H+ + Hexadecanoate (n-C16:0) in the cytosol. Lysophospholipase L1 (2-acylglycerophosphoethanolamine, n-C16:0) (EC 3.1.1.5), encoded by ECP_RS20435 or WP_000487654.1.
- 1-Acyl-sn-glycero-3-phosphoethanolamine (n-C16:1) + H2O -> sn-Glycero-3-phosphoethanolamine + H+ + Hexadecenoate (n-C16:1) in the cytosol. Lysophospholipase L1 (2-acylglycerophosphoethanolamine, n-C16:1) (EC 3.1.1.5), encoded by ECP_RS20435 or WP_000487654.1.
- 1-Acyl-sn-glycero-3-phosphoethanolamine (n-C18:0) + H2O -> sn-Glycero-3-phosphoethanolamine + H+ + octadecanoate (n-C18:0) in the cytosol. Lysophospholipase L1 (2-acylglycerophosphoethanolamine, n-C18:0) (EC 3.1.1.5), encoded by ECP_RS20435 or WP_000487654.1.
- 1-Acyl-sn-glycero-3-phosphoethanolamine (n-C18:1) + H2O -> sn-Glycero-3-phosphoethanolamine + H+ + octadecenoate (n-C18:1) in the cytosol. Lysophospholipase L1 (2-acylglycerophosphoethanolamine, n-C18:1) (EC 3.1.1.5), encoded by WP_000487654.1 or ECP_RS20435.
- 1-Acyl-sn-glycero-3-phosphoglycerol (n-C12:0) + H2O -> laurate + Glycerophosphoglycerol + H+ in the cytosol. Lysophospholipase L1 (2-acylglycerophosphoglycerol, n-C12:0) (EC 3.1.1.5), encoded by ECP_RS20435 or WP_000487654.1.
- Glycerophosphoglycerol + H2O -> Glycerol 3-phosphate + Glycerol + H+ in the cytosol. Glycerophosphodiester phosphodiesterase (Glycerophosphoglycerol) (EC 3.1.4.46), encoded by (WP_000073617.1 or WP_000779093.1 or ECP_RS18060) or ECP_RS11615.
- 1-Acyl-sn-glycero-3-phosphoglycerol (n-C14:0) + H2O -> Glycerophosphoglycerol + H+ + tetradecanoate (n-C14:0) in the cytosol. Lysophospholipase L1 (2-acylglycerophosphoglycerol, n-C14:0) (EC 3.1.1.5), encoded by WP_000487654.1 or ECP_RS20435.
- 1-Acyl-sn-glycero-3-phosphoglycerol (n-C14:1) + H2O -> Glycerophosphoglycerol + H+ + tetradecenoate (n-C14:1) in the cytosol. Lysophospholipase L1 (2-acylglycerophosphoglycerol, n-C14:1) (EC 3.1.1.5), encoded by ECP_RS20435 or WP_000487654.1.
- 1-Acyl-sn-glycero-3-phosphoglycerol (n-C16:0) + H2O -> Glycerophosphoglycerol + H+ + Hexadecanoate (n-C16:0) in the cytosol. Lysophospholipase L1 (2-acylglycerophosphoglycerol, n-C16:0) (EC 3.1.1.5), encoded by WP_000487654.1 or ECP_RS20435.
- 1-Acyl-sn-glycero-3-phosphoglycerol (n-C16:1) + H2O -> Glycerophosphoglycerol + H+ + Hexadecenoate (n-C16:1) in the cytosol. Lysophospholipase L1 (2-acylglycerophosphoglycerol, n-C16:1) (EC 3.1.1.5), encoded by WP_000487654.1 or ECP_RS20435.
- 1-Acyl-sn-glycero-3-phosphoglycerol (n-C18:0) + H2O -> Glycerophosphoglycerol + H+ + octadecanoate (n-C18:0) in the cytosol. Lysophospholipase L1 (2-acylglycerophosphoglycerol, n-C18:0) (EC 3.1.1.5), encoded by WP_000487654.1 or ECP_RS20435.
- 1-Acyl-sn-glycero-3-phosphoglycerol (n-C18:1) + H2O -> Glycerophosphoglycerol + H+ + octadecenoate (n-C18:1) in the cytosol. Lysophospholipase L1 (2-acylglycerophosphoglycerol, n-C18:1) (EC 3.1.1.5), encoded by ECP_RS20435 or WP_000487654.1.
- 2-dodecanoyl-sn-glycerol 3-phosphate + H2O -> laurate + Glycerol 3-phosphate + 2 H+ in the cytosol. Lysophospholipase L2 (2-acylglycerophosphotidate, n-C12:0) (EC 3.1.1.5), encoded by WP_000487654.1 or ECP_RS20435.
- 2-tetradecanoyl-sn-glycerol 3-phosphate + H2O -> Glycerol 3-phosphate + 2 H+ + tetradecanoate (n-C14:0) in the cytosol. Lysophospholipase L2 (2-acylglycerophosphotidate, n-C14:0) (EC 3.1.1.5), encoded by WP_000487654.1 or ECP_RS20435.
- 2-tetradec-7-enoyl-sn-glycerol 3-phosphate + H2O -> Glycerol 3-phosphate + 2 H+ + tetradecenoate (n-C14:1) in the cytosol. Lysophospholipase L2 (2-acylglycerophosphotidate, n-C14:1) (EC 3.1.1.5), encoded by WP_000487654.1 or ECP_RS20435.
- 2-hexadecanoyl-sn-glycerol 3-phosphate + H2O -> Glycerol 3-phosphate + 2 H+ + Hexadecanoate (n-C16:0) in the cytosol. Lysophospholipase L2 (2-acylglycerophosphotidate, n-C16:0) (EC 3.1.1.5), encoded by ECP_RS20435 or WP_000487654.1.
- 2-hexadec-9-enoyl-sn-glycerol 3-phosphate + H2O -> Glycerol 3-phosphate + 2 H+ + Hexadecenoate (n-C16:1) in the cytosol. Lysophospholipase L2 (2-acylglycerophosphotidate, n-C16:1) (EC 3.1.1.5), encoded by WP_000487654.1 or ECP_RS20435.
- 2-octadecanoyl-sn-glycerol 3-phosphate + H2O -> Glycerol 3-phosphate + 2 H+ + octadecanoate (n-C18:0) in the cytosol. Lysophospholipase L2 (2-acylglycerophosphotidate, n-C18:0) (EC 3.1.1.5), encoded by ECP_RS20435 or WP_000487654.1.
- 2-octadec-11-enoyl-sn-glycerol 3-phosphate + H2O -> Glycerol 3-phosphate + 2 H+ + octadecenoate (n-C18:1) in the cytosol. Lysophospholipase L2 (2-acylglycerophosphotidate, n-C18:1) (EC 3.1.1.5), encoded by ECP_RS20435 or WP_000487654.1.
- 2-Acyl-sn-glycero-3-phosphoethanolamine (n-C12:0) + H2O -> laurate + sn-Glycero-3-phosphoethanolamine + H+ in the cytosol. Lysophospholipase L2 (2-acylglycerophosphoethanolamine, n-C12:0) (EC 3.1.1.5), encoded by WP_000487654.1 or ECP_RS20435.
- 2-Acyl-sn-glycero-3-phosphoethanolamine (n-C14:0) + H2O -> sn-Glycero-3-phosphoethanolamine + H+ + tetradecanoate (n-C14:0) in the cytosol. Lysophospholipase L2 (2-acylglycerophosphoethanolamine, n-C14:0) (EC 3.1.1.5), encoded by WP_000487654.1 or ECP_RS20435.
- 2-Acyl-sn-glycero-3-phosphoethanolamine (n-C14:1) + H2O -> sn-Glycero-3-phosphoethanolamine + H+ + tetradecenoate (n-C14:1) in the cytosol. Lysophospholipase L2 (2-acylglycerophosphoethanolamine, n-C14:1) (EC 3.1.1.5), encoded by WP_000487654.1 or ECP_RS20435.
- 2-Acyl-sn-glycero-3-phosphoethanolamine (n-C16:0) + H2O -> sn-Glycero-3-phosphoethanolamine + H+ + Hexadecanoate (n-C16:0) in the cytosol. Lysophospholipase L2 (2-acylglycerophosphoethanolamine, n-C16:0) (EC 3.1.1.5), encoded by ECP_RS20435 or WP_000487654.1.
- 2-Acyl-sn-glycero-3-phosphoethanolamine (n-C16:1) + H2O -> sn-Glycero-3-phosphoethanolamine + H+ + Hexadecenoate (n-C16:1) in the cytosol. Lysophospholipase L2 (2-acylglycerophosphoethanolamine, n-C16:1) (EC 3.1.1.5), encoded by WP_000487654.1 or ECP_RS20435.
- 2-Acyl-sn-glycero-3-phosphoethanolamine (n-C18:0) + H2O -> sn-Glycero-3-phosphoethanolamine + H+ + octadecanoate (n-C18:0) in the cytosol. Lysophospholipase L2 (2-acylglycerophosphoethanolamine, n-C18:0) (EC 3.1.1.5), encoded by ECP_RS20435 or WP_000487654.1.
- 2-Acyl-sn-glycero-3-phosphoethanolamine (n-C18:1) + H2O -> sn-Glycero-3-phosphoethanolamine + H+ + octadecenoate (n-C18:1) in the cytosol. Lysophospholipase L2 (2-acylglycerophosphoethanolamine, n-C18:1) (EC 3.1.1.5), encoded by ECP_RS20435 or WP_000487654.1.
- 2-Acyl-sn-glycero-3-phosphoglycerol (n-C12:0) + H2O -> laurate + Glycerophosphoglycerol + H+ in the cytosol. Lysophospholipase L2 (2-acylglycerophosphoglycerol, n-C12:0) (EC 3.1.1.5), encoded by ECP_RS20435 or WP_000487654.1.
- 2-Acyl-sn-glycero-3-phosphoglycerol (n-C14:0) + H2O -> Glycerophosphoglycerol + H+ + tetradecanoate (n-C14:0) in the cytosol. Lysophospholipase L2 (2-acylglycerophosphoglycerol, n-C14:0) (EC 3.1.1.5), encoded by WP_000487654.1 or ECP_RS20435.
- 2-Acyl-sn-glycero-3-phosphoglycerol (n-C14:1) + H2O -> Glycerophosphoglycerol + H+ + tetradecenoate (n-C14:1) in the cytosol. Lysophospholipase L2 (2-acylglycerophosphoglycerol, n-C14:1) (EC 3.1.1.5), encoded by ECP_RS20435 or WP_000487654.1.
- 2-Acyl-sn-glycero-3-phosphoglycerol (n-C16:0) + H2O -> Glycerophosphoglycerol + H+ + Hexadecanoate (n-C16:0) in the cytosol. Lysophospholipase L2 (2-acylglycerophosphoglycerol, n-C16:0) (EC 3.1.1.5), encoded by WP_000487654.1 or ECP_RS20435.
- 2-Acyl-sn-glycero-3-phosphoglycerol (n-C16:1) + H2O -> Glycerophosphoglycerol + H+ + Hexadecenoate (n-C16:1) in the cytosol. Lysophospholipase L2 (2-acylglycerophosphoglycerol, n-C16:1) (EC 3.1.1.5), encoded by WP_000487654.1 or ECP_RS20435.
- 2-Acyl-sn-glycero-3-phosphoglycerol (n-C18:0) + H2O -> Glycerophosphoglycerol + H+ + octadecanoate (n-C18:0) in the cytosol. Lysophospholipase L2 (2-acylglycerophosphoglycerol, n-C18:0) (EC 3.1.1.5), encoded by ECP_RS20435 or WP_000487654.1.
- 2-Acyl-sn-glycero-3-phosphoglycerol (n-C18:1) + H2O -> Glycerophosphoglycerol + H+ + octadecenoate (n-C18:1) in the cytosol. Lysophospholipase L2 (2-acylglycerophosphoglycerol, n-C18:1) (EC 3.1.1.5), encoded by ECP_RS20435 or WP_000487654.1.
- H2O + Serine phosphoethanolamine <-> O-phosphonatoethanaminium(1-) + H+ + L-serine in the cytosol. Serine-phosphoethanolamine ethanolaminephosphohydrolase, encoded by ECP_RS15935.
- CTP + O-phosphonatoethanaminium(1-) + H+ -> CDP-ethanolamine(1-) + Diphosphate in the cytosol. Phosphoethanolamine Cytidyltransferase (EC 2.7.7.14), encoded by ECP_RS03340.
- 1-alkyl 2-acylglycerol + CDP-ethanolamine(1-) + H+ -> 1-alkyl 2-acylglycerol 3-phosphoethanolamine + CMP + H2O in the cytosol. Alkyl Acylglycerol Phosphoethanolamine Transferase, encoded by ECP_RS00460 or WP_000964131.1.
- S-Adenosyl-L-methionine + O-phosphonatoethanaminium(1-) <-> N-methylethanolaminium phosphate(1-) + S-Adenosyl-L-homocysteine + H+ in the cytosol. S-Adenosyl-L-Methionine:Ethanolamine-Phosphate N-Methyltransferase (EC 2.1.1.103), encoded by WP_000139094.1.
- N-methylethanolaminium phosphate(1-) + CTP + H+ <-> CDP-N-methylethanolamine + Diphosphate in the cytosol. CTP:N-methylethanolamine-phosphate cytidylyltransferase, encoded by ECP_RS13950 or WP_000246149.1.